One subsystem of 1549812.0 (lanl/friendlyNets), a genome-scale metabolic model of Massilia sp. BSC265: 93 reactions and 117 genes.
The model file names no subsystems; reactions are grouped by the subsystem or pathway that their identifiers have in BiGG, VMH, KEGG or MetaCyc, so a group may be only a fragment of its pathway.

- H+ [extracellular space] + Fumarate [extracellular space] <=> Fumarate [cytosol] + H+ [cytosol]. Transport of dicarboxylates, extracellular (EC 2.A.56.-.-), encoded by KFI06393.1 or KFI06222.1 or KFI08199.1 or KFI06183.1.
- Nitrite [extracellular space] + H+ [extracellular space] <=> Nitrite [cytosol] + H+ [cytosol]. nitrite transport in via proton symport, reversible, encoded by KFI09077.1 or KFI07235.1.
- 2 H+ [cytosol] + Nitrate [cytosol] + Menaquinol 8 [cytosol] <=> H2O [cytosol] + 2 H+ [extracellular space] + Nitrite [cytosol] + Menaquinone 8 [cytosol]. Nitrate reductase (Menaquinol-8) (periplasm), encoded by (KFI09075.1 and KFI09076.1 and (KFI09074.1 or KFI08341.1 or KFI09084.1)) or KFI07238.1 or KFI07236.1.
- Cytochrome-C-red [cytosol] + 3 H+ [extracellular space] + Nitrate [cytosol] <=> Cytochrome-C-ox [cytosol] + H2O [cytosol] + Nitrite [cytosol]. Nitrate reductase cytochrome-c type (2 protons translocated), encoded by KFI09076.1 or KFI09074.1 or KFI08341.1 or KFI09084.1 or KFI09075.1 or KFI07237.1 or KFI07238.1 or KFI07236.1.
- Succinate [extracellular space] + H+ [extracellular space] <=> Succinate [cytosol] + H+ [cytosol]. Transport of succinate, extracellular (EC 2.A.56.-.-), encoded by KFI06393.1 or KFI06222.1 or KFI08199.1 or KFI06183.1.
- Pb [cytosol] + H2O [cytosol] + ATP [cytosol] => Pb [extracellular space] + ADP [cytosol] + Phosphate [cytosol] + H+ [cytosol]. Lead (Pb+2) ABC transporter, encoded by KFI05651.1.
- Xylose [extracellular space] + H2O [cytosol] + ATP [cytosol] => Xylose [cytosol] + ADP [cytosol] + Phosphate [cytosol] + H+ [cytosol]. D-xylose transport via ABC system, encoded by KFI07478.1 or KFI07479.1.
- ARSENOBETAINE [extracellular space] + H+ [extracellular space] <=> ARSENOBETAINE [cytosol] + H+ [cytosol]. arsenobetaine transport in via proton symport, encoded by KFI06970.1.
- PPi [cytosol] + H+ [cytosol] => PPi [extracellular space] + H+ [extracellular space]. phosphate ABC transporter permease protein, encoded by KFI06839.1.
- Phosphoenolpyruvate [cytosol] + Salicin [extracellular space] <=> Salicin-6P [cytosol] + Pyruvate [cytosol]. salicin transport via PEP:Pyr PTS, encoded by KFI07297.1.
- GLUM [extracellular space] + Phosphoenolpyruvate [cytosol] <=> D-Glucosamine phosphate [cytosol] + Pyruvate [cytosol]. D-glucosamine transport via PEP:Pyr PTS, encoded by KFI07297.1.
- D-Fructose [extracellular space] + Phosphoenolpyruvate [cytosol] <=> D-fructose-1-phosphate [cytosol] + Pyruvate [cytosol]. D-fructose transport via PEP:Pyr PTS, encoded by KFI07297.1.
- D-Mannitol [extracellular space] + Phosphoenolpyruvate [cytosol] <=> D-mannitol-1-phosphate [cytosol] + Pyruvate [cytosol]. mannitol transport via PEP:Pyr PTS, encoded by KFI07297.1.
- Maltose [extracellular space] + Phosphoenolpyruvate [cytosol] <=> maltose-6-phosphate [cytosol] + Pyruvate [cytosol]. maltose transport via PEP:Pyr PTS, encoded by KFI07297.1.
- Sucrose [extracellular space] + Phosphoenolpyruvate [cytosol] <=> 6-Phosphosucrose [cytosol] + Pyruvate [cytosol]. sucrose transport via PEP:Pyr PTS, encoded by KFI07297.1.
- Dulcose [extracellular space] + Phosphoenolpyruvate [cytosol] <=> Galactitol 1-phosphate [cytosol] + Pyruvate [cytosol]. Galactitol transport via PEP:Pyr PTS, encoded by KFI07297.1.
- N-Acetyl-D-glucosamine [extracellular space] + Phosphoenolpyruvate [cytosol] <=> Pyruvate [cytosol] + N-Acetyl-D-glucosamine 6-phosphate [cytosol]. N-Acetyl-D-glucosamine transport via PEP:Pyr PTS, encoded by KFI07297.1.
- Ursin [extracellular space] + Phosphoenolpyruvate [cytosol] <=> Arbutin-6P [cytosol] + Pyruvate [cytosol]. arbutin transport via PEP:Pyr PTS, encoded by KFI07297.1.
- Sorbitol [extracellular space] + Phosphoenolpyruvate [cytosol] <=> Sorbitol 6-phosphate [cytosol] + Pyruvate [cytosol]. D-sorbitol transport via PEP:Pyr PTS (periplasm), encoded by KFI07297.1.
- D-Mannose [extracellular space] + Phosphoenolpyruvate [cytosol] <=> D-mannose-6-phosphate [cytosol] + Pyruvate [cytosol]. D-mannose transport via PEP:Pyr PTS, encoded by KFI07295.1 or KFI07297.1.
- D-Glucose [extracellular space] + Phosphoenolpyruvate [cytosol] <=> D-glucose-6-phosphate [cytosol] + Pyruvate [cytosol]. D-glucose transport via PEP:Pyr PTS, encoded by KFI07297.1 or KFI07296.1.
- TRHL [extracellular space] + Phosphoenolpyruvate [cytosol] <=> Trehalose 6-phosphate [cytosol] + Pyruvate [cytosol]. trehalose transport via PEP:Pyr PTS, encoded by KFI07297.1.
- Cd2+ [cytosol] + H2O [cytosol] + ATP [cytosol] => Cd2+ [extracellular space] + ADP [cytosol] + Phosphate [cytosol] + H+ [cytosol]. Cadmium-translocating P-type ATPase (EC 3.6.3.3, 3.6.3.46, 3.A.3.-.-), encoded by KFI05651.1.
- H+ [extracellular space] + K+ [extracellular space] + Cd2+ [cytosol] <=> H+ [cytosol] + K+ [cytosol] + Cd2+ [extracellular space]. cadminum transport out via antiport, encoded by KFI08211.1.
- Cbl [extracellular space] + H2O [cytosol] + ATP [cytosol] => Cbl [cytosol] + ADP [cytosol] + Phosphate [cytosol] + H+ [cytosol]. Cob(1)alamin transport via ABC system (periplasm) (EC 3.6.3.33), encoded by KFI09046.1 or KFI05541.1 or KFI09038.1 or KFI09039.1.
- Ca2+ [cytosol] + H+ [extracellular space] <=> Ca2+ [extracellular space] + H+ [cytosol]. calcium transport in/out via proton antiporter (EC 2.A.19.-.-), encoded by KFI07178.1.
- NADH [cytosol] + NADP [cytosol] + 2 H+ [extracellular space] <=> NAD [cytosol] + NADPH [cytosol] + 2 H+ [cytosol]. NAD(P) transhydrogenase (periplasm) (EC 1.6.1.1), encoded by KFI06128.1 or KFI06126.1 or KFI06127.1.
- L-Leucine [extracellular space] + H2O [cytosol] + ATP [cytosol] => L-Leucine [cytosol] + ADP [cytosol] + Phosphate [cytosol] + H+ [cytosol]. nonpolar-amino-acid-transporting ATPase (EC 3.6.3.22), encoded by KFI08843.1 or KFI08840.1 or KFI08842.1 or KFI08841.1 or KFI08480.1 or KFI06804.1 or KFI06485.1 or KFI06486.1.
- Cys-Gly [extracellular space] + H2O [cytosol] + ATP [cytosol] => Cys-Gly [cytosol] + ADP [cytosol] + Phosphate [cytosol] + H+ [cytosol]. oligopeptide-transporting ATPase (EC 3.6.3.23, 3.A.1.5.-), encoded by KFI08695.1 or KFI08697.1 or KFI05327.1.
- (R)-3-Hydroxybutanoate [extracellular space] <=> (R)-3-Hydroxybutanoate [cytosol]. transport of (r)-3-hydroxybutanoate [extraorganism-cytosol](passive), encoded by KFI06620.1.
- GLCN [extracellular space] + H+ [extracellular space] <=> GLCN [cytosol] + H+ [cytosol]. D-gluconate transport via proton symport, reversible, encoded by KFI07172.1.
- NH3 [extracellular space] <=> NH3 [cytosol]. Ammonia transport via diffusion, encoded by KFI07291.1.
- K+ [extracellular space] + H+ [extracellular space] <=> K+ [cytosol] + H+ [cytosol]. potassium irreversible transport via proton symporter (EC 2.A.37.-.-), encoded by KFI05191.1.
- Nicotinamide ribonucleotide [extracellular space] <=> Nicotinamide ribonucleotide [cytosol]. NMN permease (periplasm), encoded by KFI06606.1.
- Phosphate [extracellular space] + H2O [cytosol] + ATP [cytosol] => ADP [cytosol] + 2 Phosphate [cytosol] + H+ [cytosol]. phosphate-transporting ATPase (EC 3.6.3.27, 3.A.1.7.-, 7.3.2.1), encoded by KFI05746.1 or KFI07110.1 or KFI05748.1 or KFI05747.1 or KFI06967.1 or KFI05745.1 or KFI08399.1 or KFI08518.1 or KFI08519.1 or KFI08950.1.
- 0.5 O2 [cytosol] + 2.5 H+ [cytosol] + Ubiquinol-8 [cytosol] => H2O [cytosol] + 2.5 H+ [extracellular space] + Ubiquinone-8 [cytosol]. cytochrome oxidase bo3 (ubiquinol-8: 2.5 protons), encoded by KFI08349.1 or KFI06797.1 or (KFI05080.1 and KFI05081.1) or KFI07586.1 or KFI07585.1.
- Spermidine [extracellular space] + H2O [cytosol] + ATP [cytosol] => Spermidine [cytosol] + ADP [cytosol] + Phosphate [cytosol] + H+ [cytosol]. spermidine transport via ABC system (EC 3.6.3.31), encoded by KFI05684.1 and KFI05683.1.
- Formate [cytosol] + 3 H+ [cytosol] + Ubiquinone-8 [cytosol] => CO2 [cytosol] + 2 H+ [extracellular space] + Ubiquinol-8 [cytosol]. formate dehydrogenase (quinone-8: 2 protons) (EC 1.2.2.1), encoded by KFI08344.1.
- Putrescine [extracellular space] + H2O [cytosol] + ATP [cytosol] => ADP [cytosol] + Phosphate [cytosol] + H+ [cytosol] + Putrescine [cytosol]. putrescine transport via ABC system (EC 3.6.3.31), encoded by KFI05682.1 or (KFI05684.1 and KFI05683.1).
- Glucuronate [extracellular space] + H+ [extracellular space] <=> Glucuronate [cytosol] + H+ [cytosol]. D-glucuronate transport via proton symport, reversible (EC 2.A.1.14.-), encoded by KFI05995.1 or KFI07287.1.
- NADH [cytosol] + 4.5 H+ [cytosol] + Ubiquinone-8 [cytosol] <=> NAD [cytosol] + 3.5 H+ [extracellular space] + Ubiquinol-8 [cytosol]. NADH dehydrogenase (ubiquinone-8 & 3.5 protons) (EC 1.6.5.3), encoded by KFI06651.1 and KFI06641.1 and (KFI06653.1 or KFI05095.1) and KFI06646.1 and KFI06650.1 and KFI06648.1 and KFI06652.1 and KFI06644.1 and KFI06643.1 and KFI06640.1 and KFI06645.1 and KFI06649.1 and KFI06642.1 and KFI06647.1.
- Allantoin [extracellular space] + H+ [extracellular space] <=> Allantoin [cytosol] + H+ [cytosol]. allantoin transport in via proton symport, encoded by KFI07225.1.
- D-Galacturonate [extracellular space] + H+ [extracellular space] <=> D-Galacturonate [cytosol] + H+ [cytosol]. D-galacturonate transport via proton symport, reversible (EC 2.A.1.14.-), encoded by KFI05995.1 or KFI07287.1.
- Galactose [extracellular space] + H+ [extracellular space] <=> H+ [cytosol] + Galactose [cytosol]. D-galactose transport in via proton symport, encoded by KFI06088.1 or KFI05094.1.
- Cytosine [extracellular space] + H+ [extracellular space] <=> H+ [cytosol] + Cytosine [cytosol]. cytosine transport in via proton symport, encoded by KFI07225.1.
- L-Aspartate [extracellular space] + H2O [cytosol] + ATP [cytosol] => ADP [cytosol] + Phosphate [cytosol] + L-Aspartate [cytosol] + H+ [cytosol]. ATP phosphohydrolase (polar-amino-acid-importing) (EC 3.6.3.21), encoded by KFI06182.1 or KFI08256.1.
- Thiamin [extracellular space] + H+ [extracellular space] <=> Thiamin [cytosol] + H+ [cytosol]. Thiamine transporter, encoded by KFI07225.1.
- Fe2+ [cytosol] <=> Fe2+ [extracellular space]. iron (II) transport via diffusion (extracellular to periplasm), encoded by KFI06137.1.
- H2O [cytosol] + ATP [cytosol] + Maltose [extracellular space] => ADP [cytosol] + Phosphate [cytosol] + H+ [cytosol] + Maltose [cytosol]. Maltose-ABC transport (EC 3.6.3.18, 3.6.3.19, 3.A.1.1.-), encoded by KFI07545.1 or KFI05089.1 or KFI05088.1.
- L-Lactate [extracellular space] + H+ [extracellular space] <=> H+ [cytosol] + L-Lactate [cytosol]. L-lactate reversible transport via proton symport, encoded by KFI08604.1.
- L-Glutamate [extracellular space] + H2O [cytosol] + ATP [cytosol] => ADP [cytosol] + Phosphate [cytosol] + L-Glutamate [cytosol] + H+ [cytosol]. ATP phosphohydrolase (polar-amino-acid-importing) (EC 3.6.3.21), encoded by KFI06182.1 or KFI08256.1.
- Phosphate [cytosol] + H+ [cytosol] => Phosphate [extracellular space] + H+ [extracellular space]. Inorganic phosphate transporter (EC 2.A.20.-.-), encoded by KFI06839.1.
- Zn2+ [cytosol] + H+ [extracellular space] + K+ [extracellular space] <=> Zn2+ [extracellular space] + H+ [cytosol] + K+ [cytosol]. ZN2t4, encoded by KFI08211.1.
- L-Tryptophan [extracellular space] + H+ [extracellular space] <=> L-Tryptophan [cytosol] + H+ [cytosol]. L-tryptophan transport in via proton symport (EC 2.A.3.1.-), encoded by KFI07564.1.
- Sulfate [extracellular space] + H2O [cytosol] + ATP [cytosol] => ADP [cytosol] + Phosphate [cytosol] + Sulfate [cytosol] + H+ [cytosol]. sulfate-transporting ATPase (EC 3.6.3.25), encoded by KFI08831.1 and KFI08830.1 and KFI08829.1 and (KFI06402.1 or KFI08161.1).
- Sulfate [extracellular space] + H+ [extracellular space] <=> Sulfate [cytosol] + H+ [cytosol]. sulfate transport in via proton symport (EC 2.A.53.-.-), encoded by KFI08538.1 or KFI05891.1.
- Na+ [extracellular space] + H+ [cytosol] <=> Na+ [cytosol] + H+ [extracellular space]. Proton sodium antiport, encoded by KFI06621.1 or KFI08669.1 or KFI07178.1.
- BET [extracellular space] + H+ [extracellular space] <=> BET [cytosol] + H+ [cytosol]. Glycine betaine transport via proton symport, reversible (EC 2.A.1.6.-), encoded by KFI06970.1.
- Co2+ [cytosol] <=> Co2+ [extracellular space]. cobalt (Co+2) transport via diffusion (extracellular to periplasm), encoded by KFI07266.1 or KFI06283.1.
- Hg2+ [cytosol] + H2O [cytosol] + ATP [cytosol] => Hg2+ [extracellular space] + ADP [cytosol] + Phosphate [cytosol] + H+ [cytosol]. Mercury (Hg+2) ABC transporter (periplasm), encoded by KFI05651.1.
- D-Malate [extracellular space] + H+ [extracellular space] <=> H+ [cytosol] + D-Malate [cytosol]. D-malate transport in via proton symport, encoded by KFI08199.1 or KFI06183.1.
- Nitrate [extracellular space] + H+ [extracellular space] <=> H+ [cytosol] + Nitrate [cytosol]. nitrate transport in via proton symport, encoded by KFI09077.1 or KFI07235.1.
- 2 H+ [cytosol] + Nitrate [cytosol] + Ubiquinol-8 [cytosol] => H2O [cytosol] + 2 H+ [extracellular space] + Nitrite [cytosol] + Ubiquinone-8 [cytosol]. Nitrate reductase (Ubiquinol-8) (periplasm) (EC 1.7.99.4), encoded by (KFI09075.1 and KFI09076.1 and (KFI09074.1 or KFI08341.1 or KFI09084.1)) or KFI07238.1.
- 0.5 O2 [cytosol] + 2 H+ [cytosol] + Menaquinol 8 [cytosol] => H2O [cytosol] + 2 H+ [extracellular space] + Menaquinone 8 [cytosol]. cytochrome oxidase bd (menaquinol-8: 2 protons) (periplasm), encoded by KFI05081.1 or KFI07586.1 or KFI05080.1 or KFI08349.1 or KFI06797.1 or KFI07585.1.
- 0.5 O2 [cytosol] + 6 H+ [cytosol] + 2 Cytochrome c2+ [cytosol] => H2O [cytosol] + 4 H+ [extracellular space] + 2 Cytochrome c3+ [cytosol]. cytochrome-c oxidase (H+/e- = 2) (EC 1.9.3.1), encoded by (KFI07083.1 or KFI07882.1) and (KFI07082.1 or KFI07881.1) and (KFI07086.1 or KFI07882.1).
- H2S2O3 [extracellular space] + H2O [cytosol] + ATP [cytosol] => ADP [cytosol] + Phosphate [cytosol] + H+ [cytosol] + H2S2O3 [cytosol]. thiosulfate transport via ABC system (EC 3.6.3.25, 7.3.2.d), encoded by KFI06402.1 or KFI08161.1 or KFI08829.1.
- L-Tyrosine [extracellular space] + H+ [extracellular space] <=> H+ [cytosol] + L-Tyrosine [cytosol]. TYRt6 (EC 2.A.3.1.-), encoded by KFI07564.1.
- L-Isoleucine [extracellular space] + H2O [cytosol] + ATP [cytosol] => ADP [cytosol] + Phosphate [cytosol] + H+ [cytosol] + L-Isoleucine [cytosol]. nonpolar-amino-acid-transporting ATPase (EC 3.6.3.22), encoded by KFI08842.1 or KFI08841.1 or KFI08480.1 or KFI06804.1 or KFI08843.1 or KFI08840.1.
- Vitamin B12 [extracellular space] + H2O [cytosol] + ATP [cytosol] => Vitamin B12 [cytosol] + ADP [cytosol] + Phosphate [cytosol] + H+ [cytosol]. Vitamin ABC transport, encoded by KFI09039.1 or KFI09046.1 or KFI05541.1.
- Choline [extracellular space] + H+ [extracellular space] <=> Choline [cytosol] + H+ [cytosol]. choline transport via proton symport (periplasm), encoded by KFI05345.1.
- Uracil [extracellular space] + H+ [extracellular space] <=> H+ [cytosol] + Uracil [cytosol]. Uracil permease (EC 2.A.40.-.-), encoded by KFI07225.1.
- L-Valine [extracellular space] + H2O [cytosol] + ATP [cytosol] => ADP [cytosol] + Phosphate [cytosol] + H+ [cytosol] + L-Valine [cytosol]. nonpolar-amino-acid-transporting ATPase (EC 3.6.3.22), encoded by KFI08842.1 or KFI08841.1 or KFI08480.1 or KFI06804.1 or KFI08843.1 or KFI08840.1.
- K+ [extracellular space] <=> K+ [cytosol]. Potassium uptake (EC 1.A.1.-.-), encoded by KFI07075.1 or KFI06567.1 or KFI08078.1.
- L-Phenylalanine [extracellular space] + H+ [extracellular space] <=> L-Phenylalanine [cytosol] + H+ [cytosol]. PHEt6 (EC 2.A.3.1.-), encoded by KFI07564.1.
- L-Lysine [cytosol] + H+ [extracellular space] <=> L-Lysine [extracellular space] + H+ [cytosol]. L-lysine transport out via proton antiport reversible, encoded by KFI08253.1.
- Calomide [extracellular space] + H2O [cytosol] + ATP [cytosol] => ADP [cytosol] + Phosphate [cytosol] + H+ [cytosol] + Calomide [cytosol]. Adenosylcobalamin transport via ABC system (periplasm) (EC 3.6.3.33), encoded by KFI09039.1 or KFI09046.1 or KFI05541.1.
- Ala-Ala [extracellular space] + H2O [cytosol] + ATP [cytosol] => ADP [cytosol] + Phosphate [cytosol] + H+ [cytosol] + Ala-Ala [cytosol]. D-alanyl-D-alanine (DalaDala) transport via ABC system (periplasm) (EC 3.6.3.23), encoded by KFI08695.1 or KFI08697.1 or KFI05327.1.
- H2O [cytosol] => H2O [extracellular space]. H2Ot5, no gene assigned.
- fe3 [extracellular space] + H2O [cytosol] + ATP [cytosol] => ADP [cytosol] + Phosphate [cytosol] + H+ [cytosol] + fe3 [cytosol]. ATP phosphohydrolase (ferric-ion-transporting) (EC 3.6.3.30, 7.2.2.e), no gene assigned.
- O2 [extracellular space] <=> O2 [cytosol]. O2 transport via diffusion, no gene assigned.
- CO2 [extracellular space] <=> CO2 [cytosol]. CO2 transporter via diffusion, no gene assigned.
- H+ [extracellular space] + Glycogen [extracellular space] => Glycogen [cytosol] + H+ [cytosol]. Glycogen transport via proton symport, no gene assigned.
- Mn2+ [extracellular space] + H+ [extracellular space] => Mn2+ [cytosol] + H+ [cytosol]. manganese transport in via proton symport (EC 2.A.55.-.-), no gene assigned.
- H2O [cytosol] + ATP [cytosol] + BIOT [extracellular space] => ADP [cytosol] + Phosphate [cytosol] + H+ [cytosol] + BIOT [cytosol]. Biotin ABC transporter, no gene assigned.
- 1,2-Diacyl-sn-glycerol dioctadecanoyl [extracellular space] => 1,2-Diacyl-sn-glycerol dioctadecanoyl [cytosol]. 1,2 diacylglycerol transport via flipping (periplasm to cytoplasm, n-C18:0), no gene assigned.
- H+ [cytosol] + 2 Cl- [extracellular space] => H+ [extracellular space] + 2 Cl- [cytosol]. Chloride/proton antiport, no gene assigned.
- H+ [cytosol] + fe3 [extracellular space] => H+ [extracellular space] + fe3 [cytosol]. TRANS-RXNBWI-115525, no gene assigned.
- Cu2+ [extracellular space] + H2O [cytosol] + ATP [cytosol] => Cu2+ [cytosol] + ADP [cytosol] + Phosphate [cytosol] + H+ [cytosol]. Copper transport via ABC system, encoded by KFI05651.1 or KFI08368.1.
- H2O [cytosol] + ATP [cytosol] + Cu2+ [cytosol] => ADP [cytosol] + Phosphate [cytosol] + Cu2+ [extracellular space] + H+ [cytosol]. Copper-transporting ATPase (EC 3.6.3.-, 3.6.3.4, 3.A.3.-.-), encoded by KFI05651.1 or KFI08368.1.
- Mg [cytosol] <=> Mg [extracellular space]. magnesium transport in/out via permease (no H+) (EC 1.A.35.-.-), encoded by KFI07266.1 or KFI06283.1.
- H2O [cytosol] + ATP [cytosol] + Mg [extracellular space] => ADP [cytosol] + Phosphate [cytosol] + H+ [cytosol] + Mg [cytosol]. Mg2+-importing ATPase (EC 3.6.3.2, 7.2.2.m), no gene assigned.
- cytochrome-aa-red [cytosol] + 0.5 O2 [cytosol] + 4 H+ [cytosol] => cytochrome-aa-ox [cytosol] + H2O [cytosol] + 2 H+ [extracellular space]. cytochrome-aa oxidase (2 protons translocated), no gene assigned.
- Menaquinol 8 [cytosol] + cytochrome-aa-ox [cytosol] => 2 H+ [extracellular space] + Menaquinone 8 [cytosol] + cytochrome-aa-red [cytosol]. cytochrome-aa reductase (menaquinol: 2 protons), no gene assigned.

Genes: KFI06393.1, KFI06222.1, KFI08199.1, KFI06183.1, KFI09077.1, KFI07235.1, KFI05651.1, KFI07478.1, KFI07479.1, KFI06970.1, KFI06839.1, KFI07297.1, KFI09046.1, KFI05541.1, KFI09038.1, KFI09039.1, KFI07178.1, KFI08368.1, KFI06128.1, KFI06126.1, KFI06127.1, KFI08843.1, KFI08840.1, KFI08842.1, KFI08841.1, KFI08480.1, KFI06804.1, KFI06485.1, KFI06486.1, KFI08695.1, KFI08697.1, KFI05327.1, KFI06620.1, KFI07172.1, KFI07291.1, KFI05191.1, KFI06606.1, KFI05746.1, KFI07110.1, KFI05748.1, KFI05747.1, KFI06967.1, KFI05745.1, KFI08399.1, KFI08518.1, KFI08519.1, KFI08950.1, KFI08349.1, KFI06797.1, KFI05080.1, KFI05081.1, KFI07586.1, KFI07585.1, KFI05684.1, KFI05683.1, KFI08344.1, KFI05682.1, KFI05995.1, KFI07287.1, KFI06651.1, KFI06641.1, KFI06653.1, KFI05095.1, KFI06646.1, KFI06650.1, KFI06648.1, KFI06652.1, KFI06644.1, KFI06643.1, KFI06640.1, KFI06645.1, KFI06649.1, KFI06642.1, KFI06647.1, KFI07225.1, KFI06088.1, KFI05094.1, KFI06182.1, KFI08256.1, KFI07295.1, KFI06137.1, KFI07545.1, KFI05089.1, KFI05088.1, KFI08604.1, KFI08211.1, KFI07564.1, KFI08831.1, KFI08830.1, KFI08829.1, KFI06402.1, KFI08161.1, KFI06621.1, KFI08669.1, KFI09075.1, KFI09076.1, KFI09074.1, KFI08341.1, KFI09084.1, KFI07238.1, KFI07236.1, KFI07266.1, KFI06283.1, KFI07296.1, KFI08538.1, KFI05891.1, KFI07083.1, KFI07882.1, KFI07082.1, KFI07881.1, KFI07086.1, KFI05345.1, KFI07075.1, KFI06567.1, KFI08078.1, KFI08253.1, KFI07237.1

Subsystem: Transport